A KEGG organism pathway
Organism: Stenotrophomonas sp. MYb57 (Prokaryotes > Bacteria > other Gammaproteobacteria > Stenotrophomonas)
The steps and any description are KEGG's general ones. This genome's genes are matched to them by orthology.

[Interactions and regulation (reference wiring, genes placed by orthology)]
- ptsP activates CLM74_05095 [ptsH] by phosphorylation.
- CLM74_05095 [ptsH] activates CLM74_05100 [manXa] by phosphorylation.
- CLM74_05100 [manXa] is linked to D-Mannose 6-phosphate (relation type not given).
- D-Mannose is linked to CLM74_05100 [manXa] (relation type not given).
- Nitrogen is linked to CLM74_05115 [ptsN] (relation type not given).

[Genes]
- ptsP (CLM74_05090): phosphoenolpyruvate--protein phosphotransferase [K08483; EC 2.7.3.9]
- CLM74_05095: HPr family phosphocarrier protein [K02784]
- CLM74_05100: PTS fructose IIA subunit family protein [K02793; EC 2.7.1.191]
- CLM74_05115: PTS fructose transporter subunit IIA [K02806; EC 2.7.1.-]

Name of this pathway: Phosphotransferase system (PTS) - Stenotrophomonas sp. MYb57
KEGG pathway stem02060
Class: Environmental Information Processing > Membrane transport
